GCA_001077535.2 (dienerlab/2026_strain_course): D-galactarate degradation I
Organism: an organism or community that the file does not name
3 reactions and 2 genes.

- H+ + Tartronate semialdehyde + NADH => NAD + Glycerate in the cytosol. (R)-Glycerate:NAD+ oxidoreductase (EC 1.1.1.60), encoded by CP011968_1_2775. KEGG R01745; MetaNetX MNXR100682.
- ATP + Glycerate => H+ + ADP + 2-Phospho-D-glycerate in the cytosol. ATP:(R)-glycerate 2-phosphotransferase (EC 2.7.1.165), encoded by CP011968_1_2989. KEGG R08572; MetaNetX MNXR100329.
- H+ + Tartronate semialdehyde + NADPH => NADP + Glycerate in the cytosol. (R)-Glycerate:NADP+ oxidoreductase (EC 1.1.1.60), encoded by CP011968_1_2775. KEGG R01747; MetaNetX MNXR107151.